Porphyrin and chlorophyll metabolism in an organism or community that the file does not name
Subsystem of ModelinRefCondition_rib_D_c (bgoli/cbmpy-dev), a genome-scale metabolic model of an organism or community that the file does not name. It holds 19 reactions.
The model file names no subsystems; reactions are grouped by the subsystem or pathway that their identifiers have in BiGG, VMH, KEGG or MetaCyc, so a group may be only a fragment of its pathway.

1. precorrin-6A reductase, EC 1.3.1.54
   H+ + NADPH + Precorrin 6A => NADP+ + Precorrin 6B  (cytosol)

2. precorrin-6Y C5,15-methyltransferase (decarboxylating), EC 2.1.1.132
   2 S-Adenosyl-L-methionine + Precorrin 6B => 2 H+ + CO2 + 2 S-Adenosyl-L-homocysteine + Precorrin 8  (cytosol)

3. Hydrogenobyrinate  <=> Hydrogenobyrinate a,c diamide
   2 ATP + H2O + 2 L-Glutamine + Reduced ferredoxin + Hydrogenobyrinate => 2 ADP + H+ + Diphosphate + 2 L-Glutamate + Oxidized ferredoxin + Hydrogenobyrinate a,c diamide  (cytosol)

4. chlorophyll a synthase, EC 2.5.1.62
   H+ + Chlorophyllide a + Phytyl diphosphate => Diphosphate + Chlorophyll a  (cytosol)

5. precorrin-2 C20-methyltransferase, EC 2.1.1.130
   S-Adenosyl-L-methionine + dihydrosirohydrochlorin => H+ + S-Adenosyl-L-homocysteine + Precorrin 3 A  (cytosol)

6. Precorrin 3A + Oxygen <=> Precorrin 3B
   H+ + 0.5 O2 + Precorrin 3 A => Precorrin 3B  (cytosol)

7. precorrin-3B C17-methyltransferase, EC 2.1.1.131
   S-Adenosyl-L-methionine + Precorrin 3B => 3 H+ + S-Adenosyl-L-homocysteine + Precorrin 4  (cytosol)

8. precorrin-4 C11-methyltransferase, EC 2.1.1.133
   S-Adenosyl-L-methionine + Precorrin 4 => H+ + S-Adenosyl-L-homocysteine + Precorrin 5  (cytosol)

9. cob(I)yrinic acid a,c-diamide adenosyltransferase, EC 2.5.1.17
   ATP + H+ + Cob(I)yrinate a,c diamide => Adenosyl cobyrinate diamide + Inorganic triphosphate  (cytosol)

10. uroporphyrinogen decarboxylase (uroporphyrinogen I), EC 4.1.1.37
   4 H+ + Uroporphyrinogen I => 4 CO2 + Coproporphyrinogen I  (cytosol)

11. Mg-protoporphyrin IX magnesium-lyase, EC 6.6.1.1
   ATP + H2O + Protoporphyrin + magnesium <=> ADP + 3 H+ + Phosphate + Magnesium protoporphyrin  (cytosol)

12. S-adenosyl-L-methionine_magnesium-protoporphyrin-IX O-methyltransferase, EC 2.1.1.11
   S-Adenosyl-L-methionine + Magnesium protoporphyrin => S-Adenosyl-L-homocysteine + Magnesium protoporphyrin monomethyl ester  (cytosol)

13. magnesium-protoporphyrin-IX 13-monomethyl ester,NADPH_h2o oxidoreductase (hydroxylating)
   H2O + NADP+ + Magnesium protoporphyrin monomethyl ester => H+ + NADPH + 13(1)-Hydroxy-magnesium-protoporphyrin IX 13-monomethyl ester  (cytosol)

14. magnesium-protoporphyrin-IX 13-monomethyl ester,NADPH_oxygen oxidoreductase (hydroxylating), EC 1.14.13.81
   H+ + O2 + NADPH + 13(1)-Hydroxy-magnesium-protoporphyrin IX 13-monomethyl ester => 2 H2O + NADP+ + 13(1)-Oxo-magnesium-protoporphyrin IX 13-monomethyl ester  (cytosol)

15. magnesium-protoporphyrin-IX 13-monomethyl ester NADPH_oxygen oxidoreductase (hydroxylating), EC 1.14.13.81
   H+ + O2 + NADPH + 13(1)-Oxo-magnesium-protoporphyrin IX 13-monomethyl ester => 2 H2O + NADP+ + Divinylprotochlorophyllide  (cytosol)

16. divinyl protochlorophyllide a 8-vinyl-reductase, EC 1.3.1.75
   H+ + NADPH + Divinylprotochlorophyllide => NADP+ + Protochlorophyllide  (cytosol)

17. magnesium-protoporphyrin-IX 13-monomethyl ester,NADPH
   NADP+ + 13(1)-Oxo-magnesium-protoporphyrin IX 13-monomethyl ester => H+ + NADPH + Divinylprotochlorophyllide  (cytosol)

18. magnesium-protoporphyrin-IX 13-monomethyl ester,NADPH
   NADP+ + 13(1)-Hydroxy-magnesium-protoporphyrin IX 13-monomethyl ester => H+ + NADPH + 13(1)-Oxo-magnesium-protoporphyrin IX 13-monomethyl ester  (cytosol)

19. magnesium-protoporphyrin-IX 13-monomethyl ester,NADPH_oxygen oxidoreductase (hydroxylating), EC 1.14.13.81
   H+ + O2 + NADPH + Magnesium protoporphyrin monomethyl ester => H2O + NADP+ + 13(1)-Hydroxy-magnesium-protoporphyrin IX 13-monomethyl ester  (cytosol)